One subsystem of Roseibacterium-elongatum (paromita98/RECONSTRUCTION-OF-GENOME-SCALE-METABOLIC-MODEL), a genome-scale metabolic model of Roseicyclus elongatus: 10 reactions and 2 genes.

1. L-Cysteine hydrogen-sulfide-lyase (deaminating; pyruvate-forming), EC 4.4.1.1, 4.2.1.15
   H2O + L-Cysteine => H+ + Pyruvate + NH3 + H2S  (cytosol)
   Genes: NZ_CP004372_1_2791937_2793049 or NZ_CP004372_1_3194951_3193794

2. L-Cystine L-Cysteine-lyase (deaminating), EC 4.4.1.1, 4.2.1.15
   H2O + L-Cystine <=> Pyruvate + NH3 + Thiocysteine  (cytosol)
   Genes: NZ_CP004372_1_2791937_2793049 or NZ_CP004372_1_3194951_3193794

3. Cystathionine L-homocysteine-lyase (deaminating), EC 4.4.1.13, 4.4.1.6, 4.4.1.8
   H2O + Cystathionine => Pyruvate + NH3 + Homocysteine  (cytosol)

4. 5-Methyltetrahydropteroyltri-L-glutamate:L-homocysteine S-methyltransferase, EC 2.1.1.14
   Homocysteine + 5-Methyltetrahydropteroyltri-L-glutamate => L-Methionine + Tetrahydropteroyltri-L-glutamate  (cytosol)

5. 5-methyltetrahydropteroyltri-L-glutamate:L-selenohomocysteine Se-methyltransferase, EC 2.1.1.14
   5-Methyltetrahydropteroyltri-L-glutamate + Selenohomocysteine <=> Tetrahydropteroyltri-L-glutamate + Selenomethionine  (cytosol)

6. ATP:L-homoserine O-phosphotransferase, EC 2.7.1.39
   ATP + L-Homoserine => H+ + ADP + O-Phospho-L-homoserine  (cytosol)

7. Selenocystathionine L-homocysteine-lyase (deaminating), EC 4.4.1.13, 4.4.1.6, 4.4.1.8
   H2O + Selenocystathionine => Pyruvate + NH3 + Selenohomocysteine  (cytosol)

8. S-Alkyl-L-cysteine alkylthiol-lyase (deaminating), EC 4.4.1.13, 4.4.1.6, 4.4.1.8
   H2O + H+ + S-Alkyl-L-cysteine => Pyruvate + NH3 + Alkyl thiol  (cytosol)

9. RS-CH2-CH(NH3+)COO- thiol-lyase (deaminating), EC 4.4.1.13, 4.4.1.6, 4.4.1.8
   H2O + H+ + S-Aryl-L-cysteine => Pyruvate + NH3 + RSH  (cytosol)

10. L-cystathionine L-homocysteine-lyase (deaminating; pyruvate-forming), EC 4.4.1.13, 4.4.1.6, 4.4.1.8
   H2O + (2R)-2-azaniumyl-4-{[(2R)-2-azaniumyl-2-carboxylatoethyl]sulfanyl}butanoate => Pyruvate + NH3 + Homocysteine  (cytosol)

Genes: NZ_CP004372_1_2791937_2793049, NZ_CP004372_1_3194951_3193794

Subsystem: L-methionine biosynthesis II (plants)